Biotin metabolism in Bacteroides vulgatus ERR2221259
Subsystem of AGORA2 Bacteroides vulgatus ERR2221259, a genome-scale metabolic model of Bacteroides vulgatus ERR2221259, version 2.01. It holds 5 reactions and 6 genes.

1. 8-amino-7-oxononanoate synthase (AOXSr), EC 2.3.1.47
   L-alanine + H+ + Pimeloyl-CoA <-> 8-Amino-7-oxononanoate + CO2 + CoA  (cytosol)
   Genes: ERR2221259.contigs.RAST.CDS.1524
   MetaNetX MNXR733

2. adenosylmethionine-8-amino-7-oxononanoate transaminase (AMAOTr), EC 2.6.1.62
   8-Amino-7-oxononanoate + S-Adenosyl-L-methionine <-> S-Adenosyl-4-methylthio-2-oxobutanoate + 7,8-Diaminononanoate  (cytosol)
   Genes: ERR2221259.contigs.RAST.CDS.1523
   MetaNetX MNXR700

3. dethiobiotin synthase (DBTS), EC 6.3.3.3
   ATP + CO2 + 7,8-Diaminononanoate -> ADP + Dethiobiotin + 3 H+ + phosphate  (cytosol)
   Genes: ERR2221259.contigs.RAST.CDS.1527
   MetaNetX MNXR1455

4. Biotin synthase (BTS4), EC 2.8.1.6
   S-Adenosyl-L-methionine + Dethiobiotin + Sulfur -> Biotin + 5-Deoxyadenosine + H+ + L-methionine  (cytosol)
   Genes: ERR2221259.contigs.RAST.CDS.1522
   MetaNetX MNXR81823

5. biotin-carboxyl-carrier-protein:carbon-dioxide ligase (ADP-forming) (BTNCLi)
   Holocarboxylase (biotin covalent bound to Lys residue of apoC) + ATP + Bicarbonate -> ADP + Carboxybiotin-carboxyl-carrier protein + H+ + phosphate  (cytosol)
   Genes: unknown gene and ERR2221259.contigs.RAST.CDS.1777 and ERR2221259.contigs.RAST.CDS.1778 and unknown gene